ROS detoxification in Escherichia coli P0304816 7
Subsystem of AGORA2 Escherichia coli P0304816 7, a genome-scale metabolic model of Escherichia coli P0304816 7, version 2.01. It holds 3 reactions and 8 genes.

1. Superoxide Dismutase, EC 1.15.1.1
   2 H+ + 2 superoxide => Hydrogen peroxide + O2  (cytosol)
   Genes: ECP03048167_RS21775 or ECP03048167_RS08960 or (ECP03048167_RS26800 or ECP03048167_RS08910 or ECP03048167_RS25180)
   KEGG R00275; MetaNetX MNXR104498

2. hydrogen peroxide reductase (thioredoxin), EC 1.11.1.7
   Hydrogen peroxide + Reduced thioredoxin => 2 H2O + Oxidized thioredoxin  (cytosol)
   Genes: ECP03048167_RS21065
   MetaNetX MNXR84323

3. Hydrogen-Peroxide:Hydrogen-Peroxide Oxidoreductase Ec:1.11.1.6
   2 Hydrogen peroxide => 2 H2O + O2  (cytosol)
   Genes: ECP03048167_RS22045 or ECP03048167_RS09365
   MetaNetX MNXR1045

Genes: ECP03048167_RS21775, ECP03048167_RS08960, ECP03048167_RS26800, ECP03048167_RS08910, ECP03048167_RS25180, ECP03048167_RS21065, ECP03048167_RS22045, ECP03048167_RS09365